Path2Models BMID000000141849: Methane metabolism
Organism: Staphylothermus marinus (strain ATCC 43588 / DSM 3639 / F1)
22 reactions and 44 genes.
The model assigns no subsystems; reactions are grouped by the KEGG pathway of their KEGG reaction, so a group may be only a fragment of its pathway. Arrows are two-way because the pipeline did not curate directions.

1. D-fructose-1,6-bisphosphate D-glyceraldehyde-3-phosphate-lyase (glycerone-phosphate-forming), EC 4.1.2.13
   D-fructofuranose 1,6-bisphosphate(4-) <-> D-glyceraldehyde 3-phosphate + glycerone phosphate  (intracellular)
   Genes: fbp or fba or MetaCyc_GHK2_1650_MONOMER

2. D-Fructose-1,6-bisphosphate 1-phosphohydrolase, EC 3.1.3.11
   H2O + D-fructofuranose 1,6-bisphosphate(4-) <-> beta-D-fructofuranose 6-phosphate(2-) + phosphate  (intracellular)
   Genes: fbp or MetaCyc_GHK2_550_MONOMER or MetaCyc_GHK2_928_MONOMER

3. D-arabino-hex-3-ulose-6-phosphate isomerase, EC 5.3.1.27
   beta-D-fructofuranose 6-phosphate(2-) <-> D-arabino-hex-3-ulose 6-phosphate(2-)  (intracellular)
   Genes: hxlB

4. D-arabino-hex-3-ulose-6-phosphate formaldehyde-lyase (D-ribulose-5-phosphate-forming), EC 4.1.2.-, 4.1.2.43
   D-ribulose 5-phosphate(2-) + formaldehyde <-> D-arabino-hex-3-ulose 6-phosphate(2-)  (intracellular)
   Genes: SMAR_RS02485

5. ATP:D-fructose-6-phosphate 1-phosphotransferase, EC 2.7.1.11
   H(+) + D-fructofuranose 1,6-bisphosphate(4-) + ADP <-> ATP + beta-D-fructofuranose 6-phosphate(2-)  (intracellular)
   Genes: fbp or MetaCyc_GHK2_7_MONOMER

6. Acetate:CoA ligase (AMP-forming), EC 6.2.1.1
   diphosphate(3-) + AMP + acetyl-CoA(4-) <-> CoA + acetate + ATP  (intracellular)
   Genes: acs or SMAR_RS06470

7. formate:NADP+ oxidoreductase, EC 1.2.1.2, 1.2.1.43
   formate + NADP(+) <-> CO(2) + NADPH  (intracellular)
   Genes: SMAR_RS05470

8. pyruvate:ferredoxin 2-oxidoreductase (CoA-acetylating), EC 1.2.7.-, 1.2.7.1
   H(+) + CO(2) + reduced ferredoxin + acetyl-CoA(4-) <-> CoA + oxidized ferredoxin + pyruvate  (intracellular)
   Genes: porB or SMAR_RS05175 or SMAR_RS05180 or SMAR_RS05185 or SMAR_RS07520 or SMAR_RS07525 or SMAR_RS07530 or SMAR_RS07535 or lpdA or MetaCyc_GHK2_291_MONOMER or MetaCyc_GHK2_1030_MONOMER or MetaCyc_GHK2_1031_MONOMER or MetaCyc_GHK2_1501_MONOMER or MetaCyc_GHK2_1502_MONOMER or MetaCyc_GHK2_1503_MONOMER or MetaCyc_GHK2_1504_MONOMER

9. carbon-monoxide,water:ferredoxin oxidoreductase, EC 1.2.7.4
   CO(2) + reduced ferredoxin <-> oxidized ferredoxin + H2O + carbon monoxide(1+)  (intracellular)
   Genes: SMAR_RS01790 or SMAR_RS01795

10. carbon monoxide dehydrogenase/acetyl-CoA synthase (CODH/ACS), EC 1.2.7.4, 1.2.99.2, 2.1.1.245, 2.3.1.-, 2.3.1.169
   H(+) + acetyl-CoA(4-) + 5,6,7,8-tetrahydromethanopterin(3-) <-> CoA + 5-methyl-5,6,7,8-tetrahydromethanopterin + carbon monoxide(1+)  (intracellular)
   Genes: SMAR_RS01790 or SMAR_RS01795

11. 5-Methyl-5,6,7,8-tetrahydromethanopterin:2-mercaptoethanesulfonate 2-methyltransferas, EC 2.1.1.86
   5,6,7,8-tetrahydromethanopterin(3-) + methyl-CoM(1-) <-> 5-methyl-5,6,7,8-tetrahydromethanopterin + coenzyme M  (intracellular)
   Genes: SMAR_RS02090 or MetaCyc_GHK2_415_MONOMER

12. ATP:pyruvate,water phosphotransferase, EC 2.7.9.2
   H2O + pyruvate + ATP <-> 2 H(+) + AMP + phosphoenolpyruvate + phosphate  (intracellular)
   Genes: ppsA or pyk or MetaCyc_GHK2_141_MONOMER

13. 2-phospho-D-glycerate hydro-lyase (phosphoenolpyruvate-forming), EC 4.2.1.11
   H2O + phosphoenolpyruvate <-> 2-phospho-D-glycerate  (intracellular)
   Genes: eno or MetaCyc_GHK2_1326_MONOMER

14. 2-Phospho-D-glycerate 2,3-phosphomutase, EC 5.4.2.1, 5.4.2.4
   3-phospho-D-glycerate <-> 2-phospho-D-glycerate  (intracellular)
   Genes: apgM or MetaCyc_GHK2_332_MONOMER

15. ATP:(R)-glycerate 2-phosphotransferase, EC 2.7.1.165, 2.7.1.31
   H(+) + 2-phospho-D-glycerate + ADP <-> D-glycerate + ATP  (intracellular)
   Genes: SMAR_RS03780 or MetaCyc_GHK2_752_MONOMER

16. D-Glycerate:NAD+ 2-oxidoreductase, EC 1.1.1.26, 1.1.1.29, 1.1.1.79, 1.1.1.81
   H(+) + NADH(2-) + 3-hydroxypyruvate <-> D-glycerate + NAD(+)  (intracellular)

17. 3-Phospho-D-glycerate:NAD+ 2-oxidoreductase, EC 1.1.1.95
   H(+) + NADH(2-) + 3-phospho-hydroxypyruvate <-> 3-phospho-D-glycerate + NAD(+)  (intracellular)
   Genes: SMAR_RS02795

18. Formate:NAD+ oxidoreductase, EC 1.2.1.2
   formate + NAD(+) <-> NADH(2-) + CO(2)  (intracellular)
   Genes: SMAR_RS05470

19. (S)-malate:NAD+ oxidoreductase, EC 1.1.1.299, 1.1.1.37, 1.1.1.38
   H(+) + NADH(2-) + oxaloacetate <-> NAD(+) + (S)-malate  (intracellular)

20. 5,10-Methylenetetrahydrofolate:glycine hydroxymethyltransferase, EC 2.1.2.1
   (6R)-5,10-methylenetetrahydrofolate + H2O + glycine <-> L-serine + (6S)-5,6,7,8-tetrahydrofolate  (intracellular)
   Genes: glyA or gcvT or MetaCyc_GHK2_1149_MONOMER

21. 5,10-methylenetetrahydromethanopterin:glycine hydroxymethyltransferase, EC 2.1.2.-, 2.1.2.1
   H2O + glycine + 5,10-methylenetetrahydromethanopterin(3-) <-> L-serine + 5,6,7,8-tetrahydromethanopterin(3-)  (intracellular)
   Genes: glyA

22. L-Serine:glyoxylate aminotransferase, EC 2.6.1.45
   L-serine + glyoxylate <-> glycine + 3-hydroxypyruvate  (intracellular)
   Genes: glyA

Genes: fbp, fba, MetaCyc_GHK2_1650_MONOMER, eno, MetaCyc_GHK2_1326_MONOMER, apgM, MetaCyc_GHK2_332_MONOMER, MetaCyc_GHK2_550_MONOMER, MetaCyc_GHK2_928_MONOMER, porB, SMAR_RS05175, SMAR_RS05180, SMAR_RS05185, SMAR_RS07520, SMAR_RS07525, SMAR_RS07530, SMAR_RS07535, lpdA, MetaCyc_GHK2_291_MONOMER, MetaCyc_GHK2_1030_MONOMER, MetaCyc_GHK2_1031_MONOMER, MetaCyc_GHK2_1501_MONOMER, MetaCyc_GHK2_1502_MONOMER, MetaCyc_GHK2_1503_MONOMER, MetaCyc_GHK2_1504_MONOMER, SMAR_RS03780, MetaCyc_GHK2_752_MONOMER, SMAR_RS02485, hxlB, SMAR_RS02795, glyA, gcvT, MetaCyc_GHK2_1149_MONOMER, ppsA, pyk, MetaCyc_GHK2_141_MONOMER, SMAR_RS05470, SMAR_RS01790, SMAR_RS01795, SMAR_RS02090, MetaCyc_GHK2_415_MONOMER, acs, SMAR_RS06470, MetaCyc_GHK2_7_MONOMER